Galactolipids metabolism in Synechocystis sp. PCC 6803
Subsystem of iJN678_Published (opencobra/cobratoolbox), a genome-scale metabolic model of Synechocystis sp. PCC 6803. It holds 27 reactions and 1 gene.

reaction | equation | compartment | EC | gene rule | PMID
PAPA160: Phosphatidate phosphatase (n-C16 0) | H2O + 1,2-dihexadecanoyl-sn-glycerol 3-phosphate -> Phosphate + 1,2-Diacyl-sn-glycerol (dihexadecanoyl, n-C16_0) | cytosol | 3.1.3.4 | - | -
MGDG160: UDPgalactose 1,2-diacylglycerol 3-beta-D-galactosyltransferase (n-C16 0) | UDPgalactose + 1,2-Diacyl-sn-glycerol (dihexadecanoyl, n-C16_0) -> H+ + 1,2-Diacyl-3-beta-D-galactosyl-sn-glycerol (n-C16) + UDP | cytosol | 2.4.1.6 | slr1508 | -
DGDG160: digalactosyldiacylglycerol synthase (n-C16 0) | UDPgalactose + 1,2-Diacyl-3-beta-D-galactosyl-sn-glycerol (n-C16) -> Digalactosyl-diacylglycerol(n-C16) + UDP | cytosol | 2.4.1.241 | slr1508 | -
PAPA161: Phosphatidate phosphatase (n-C16 1) | H2O + 1,2-dihexadec-9-enoyl-sn-glycerol 3-phosphate -> Phosphate + 1,2-Diacyl-sn-glycerol (dihexadec-9-enoyl, n-C16_1) | cytosol | 3.1.3.4 | - | -
MGDG161: UDPgalactose 1,2-diacylglycerol 3-beta-D-galactosyltransferase (n-C16 1) | UDPgalactose + 1,2-Diacyl-sn-glycerol (dihexadec-9-enoyl, n-C16_1) -> H+ + UDP + 1,2-Diacyl-3-beta-D-galactosyl-sn-glycerol (n-C16_1) | cytosol | 2.4.1.6 | slr1508 | -
DGDG161: digalactosyldiacylglycerol synthase (n-C16 1) | UDPgalactose + 1,2-Diacyl-3-beta-D-galactosyl-sn-glycerol (n-C16_1) -> UDP + Digalactosyl-diacylglycerol(n-C16_1) | cytosol | 2.4.1.241 | slr1508 | -
PAPA180: Phosphatidate phosphatase (n-C18 0) | H2O + 1,2-dioctadecanoyl-sn-glycerol 3-phosphate -> Phosphate + 1,2-Diacyl-sn-glycerol (dioctadecanoyl, n-C18_0) | cytosol | 3.1.3.4 | - | -
MGDG180: UDPgalactose 1,2-diacylglycerol 3-beta-D-galactosyltransferase (n-C18 0) | UDPgalactose + 1,2-Diacyl-sn-glycerol (dioctadecanoyl, n-C18_0) -> H+ + UDP + 1,2-Diacyl-3-beta-D-galactosyl-sn-glycerol (n-C18_0) | cytosol | 2.4.1.6 | slr1508 | -
DGDG180: digalactosyldiacylglycerol synthase (n-C18 0) | UDPgalactose + 1,2-Diacyl-3-beta-D-galactosyl-sn-glycerol (n-C18_0) -> UDP + Digalactosyl-diacylglycerol(n-C18_0) | cytosol | 2.4.1.241 | slr1508 | -
PAPA181: Phosphatidate phosphatase (n-C18 1) | H2O + 1,2-dioctadec-11-enoyl-sn-glycerol 3-phosphate -> Phosphate + 1,2-Diacyl-sn-glycerol (dioctadec-11-enoyl, n-C18_1) | cytosol | 3.1.3.4 | - | -
MGDG181: UDPgalactose 1,2-diacylglycerol 3-beta-D-galactosyltransferase (n-C18 1) | UDPgalactose + 1,2-Diacyl-sn-glycerol (dioctadec-11-enoyl, n-C18_1) -> H+ + UDP + 1,2-Diacyl-3-beta-D-galactosyl-sn-glycerol (n-C18_1) | cytosol | 2.4.1.6 | slr1508 | -
DGDG181: digalactosyldiacylglycerol synthase (n-C18 1) | UDPgalactose + 1,2-Diacyl-3-beta-D-galactosyl-sn-glycerol (n-C18_1) -> UDP + Digalactosyl-diacylglycerol(n-C18_1) | cytosol | 2.4.1.241 | slr1508 | -
PAPA181(9): Phosphatidate phosphatase (n-C18 1) | H2O + 1,2-dioctadec-9-enoyl-sn-glycerol 3-phosphate -> Phosphate + 1,2-Diacyl-sn-glycerol (dioctadec-9-enoyl, n-C18_1) | cytosol | 3.1.3.4 | - | -
MGDG181(9): UDPgalactose 1,2-diacylglycerol 3-beta-D-galactosyltransferase (n-C18 1) | UDPgalactose + 1,2-Diacyl-sn-glycerol (dioctadec-9-enoyl, n-C18_1) -> H+ + UDP + 1,2-Diacyl-3-beta-D-galactosyl-sn-glycerol (n-C18_1) | cytosol | 2.4.1.6 | slr1508 | -
DGDG181(9): digalactosyldiacylglycerol synthase (n-C18 1) | UDPgalactose + 1,2-Diacyl-3-beta-D-galactosyl-sn-glycerol (n-C18_1) -> UDP + Digalactosyl-diacylglycerol(n-C18_1) | cytosol | 2.4.1.241 | slr1508 | -
PAPA182(9_12): Phosphatidate phosphatase (n-C18 2) | H2O + 1,2-dioctadec-9-12-dienoyl-sn-glycerol 3-phosphate -> Phosphate + 1,2-Diacyl-sn-glycerol (dioctadec-9-12-dienoyl, n-C18_2) | cytosol | 3.1.3.4 | - | -
MGDG182(9_12): UDPgalactose 1,2-diacylglycerol 3-beta-D-galactosyltransferase (n-C18 2) | UDPgalactose + 1,2-Diacyl-sn-glycerol (dioctadec-9-12-dienoyl, n-C18_2) -> H+ + UDP + 1,2-Diacyl-3-beta-D-galactosyl-sn-glycerol (n-C18_2) | cytosol | 2.4.1.6 | slr1508 | -
DGDG182(9_12): digalactosyldiacylglycerol synthase (n-C18 2) | UDPgalactose + 1,2-Diacyl-3-beta-D-galactosyl-sn-glycerol (n-C18_2) -> UDP + Digalactosyl-diacylglycerol(n-C18_2) | cytosol | 2.4.1.241 | slr1508 | -
PAPA183(6_9_12): Phosphatidate phosphatase (n-C18 3) | H2O + 1,2-dioctadec-6-9-12-trienoyl-sn-glycerol 3-phosphate -> Phosphate + 1,2-Diacyl-sn-glycerol (dioctadec-6-9-12-trienoyl, n-C18_3) | cytosol | 3.1.3.4 | - | -
MGDG183(6_9_12): UDPgalactose 1,2-diacylglycerol 3-beta-D-galactosyltransferase (n-C18 3) | UDPgalactose + 1,2-Diacyl-sn-glycerol (dioctadec-6-9-12-trienoyl, n-C18_3) -> H+ + UDP + 1,2-Diacyl-3-beta-D-galactosyl-sn-glycerol (n-C18_3) | cytosol | 2.4.1.6 | slr1508 | -
DGDG183(6_9_12): digalactosyldiacylglycerol synthase (n-C18 3) | UDPgalactose + 1,2-Diacyl-3-beta-D-galactosyl-sn-glycerol (n-C18_3) -> UDP + Digalactosyl-diacylglycerol(n-C18_3) | cytosol | 2.4.1.241 | slr1508 | -
PAPA183(9_12_15): Phosphatidate phosphatase (n-C18 3) | H2O + 1,2-dioctadec-9-12-15-trienoyl-sn-glycerol 3-phosphate -> Phosphate + 1,2-Diacyl-sn-glycerol (dioctadec-9-12-15-trienoyl, n-C18_3) | cytosol | 3.1.3.4 | - | -
MGDG183(9_12_15): UDPgalactose 1,2-diacylglycerol 3-beta-D-galactosyltransferase (n-C18 3) | UDPgalactose + 1,2-Diacyl-sn-glycerol (dioctadec-9-12-15-trienoyl, n-C18_3) -> H+ + UDP + 1,2-Diacyl-3-beta-D-galactosyl-sn-glycerol (n-C18_3) | cytosol | 2.4.1.6 | slr1508 | -
DGDG183(9_12_15): digalactosyldiacylglycerol synthase (n-C18 3) | UDPgalactose + 1,2-Diacyl-3-beta-D-galactosyl-sn-glycerol (n-C18_3) -> UDP + Digalactosyl-diacylglycerol(n-C18_3) | cytosol | 2.4.1.241 | slr1508 | -
PAPA184(6_9_12_15): Phosphatidate phosphatase (n-C18 4) | H2O + 1,2-dioctadec-6-9-12-15-tetraenoyl-sn-glycerol 3-phosphate -> Phosphate + 1,2-Diacyl-sn-glycerol (dioctadec-6-9-12-15-tetraenoyl, n-C18_4) | cytosol | 3.1.3.4 | - | -
MGDG184(6_9_12_15): UDPgalactose 1,2-diacylglycerol 3-beta-D-galactosyltransferase (n-C18 4) | UDPgalactose + 1,2-Diacyl-sn-glycerol (dioctadec-6-9-12-15-tetraenoyl, n-C18_4) -> H+ + UDP + 1,2-Diacyl-3-beta-D-galactosyl-sn-glycerol (n-C18_4) | cytosol | 2.4.1.6 | slr1508 | -
DGDG184(6_9_12_15): digalactosyldiacylglycerol synthase (n-C18 4) | UDPgalactose + 1,2-Diacyl-3-beta-D-galactosyl-sn-glycerol (n-C18_4) -> UDP + Digalactosyl-diacylglycerol(n-C18_4) | cytosol | 2.4.1.241 | slr1508 | -